AGORA2 Helicobacter pylori HP250BFiii: Miscellaneous
Organism: Helicobacter pylori HP250BFiii
12 reactions and 27 genes.
Reactions are grouped by the subsystem they have in other AGORA2 strains.

reaction | equation | compartment | EC | gene rule | PMID
AMDH: Amide hydrolase | Amide + Water <-> R total + Ammonium | cytoplasm | - | HMPREF1445_RS09060 | -
CSDPGS: cyclic 2,3-diphosphoglycerate synthase | 2,3-bisphosphonato-D-glycerate(5-) + ATP + proton <-> ADP + Cyclic 2,3-bisphospho-D-glycerate + hydrogenphosphate | cytoplasm | - | HMPREF1445_RS03255 | -
GLYALDPP: D-Glyceraldehyde 3-phosphate phosphatase | L-arginine + Glyceraldehyde 3-phosphate <-> proton + L-N2-(2-Carboxyethyl)arginine + hydrogenphosphate | cytoplasm | - | HMPREF1445_RS08090 or WP_001949609.1 | -
H2CO3D: Carboxylic Acid Dissociation | Carbon dioxide + Water <-> proton + Bicarbonate | cytoplasm | 4.2.1.1 | HMPREF1445_RS02755 or WP_000643007.1 or HMPREF1445_RS07100 | -
HMR_9492: Peptidylproline Cis-Trans-Isomerase | Peptidylproline-(Omega=0) <-> Peptidylproline-(Omega=180) | cytoplasm | 5.2.1.8 | WP_025448421.1 | -
HMR_9520: S-Adenosyl-L-Methionine:tRNA Guanine N7-Methyltransferase; | tRNA-Containing-N7-Methylguanine + S-Adenosyl-L-homocysteine + proton <-> tRNA-Guanine + S-Adenosyl-L-methionine | cytoplasm | 2.1.1.33 | WP_001950243.1 or WP_001950279.1 or WP_001950241.1 or WP_001949482.1 or WP_001950289.1 or WP_001949414.1 or WP_001949902.1 or WP_001949468.1 or WP_001950291.1 or WP_001950204.1 or WP_001949899.1 | -
HMR_9522: Aminoacyl-tRNA Aminoacylhydrolase | N-Substituted-Aminoacyl-tRNA + Water -> N-Substituted-Amino-Acid + tRNA | cytoplasm | 3.1.1.29 | HMPREF1445_RS06255 | -
OHNADOR: alcohol:NAD+ oxidoreductase | 2-Hydroxymethylnaphthalene + Nicotinamide adenine dinucleotide <-> 2-Naphthaldehyde + proton + Nicotinamide adenine dinucleotide - reduced | cytoplasm | - | HMPREF1445_RS02970 or HMPREF1445_RS08845 or WP_025448456.1 | -
OHOR: alcohol:NAD+ oxidoreductase | 1-Hydroxymethylnaphthalene + Nicotinamide adenine dinucleotide <-> 1-Naphthaldehyde + proton + Nicotinamide adenine dinucleotide - reduced | cytoplasm | - | WP_025448456.1 or HMPREF1445_RS08845 or HMPREF1445_RS02970 | -
POHNADOR: primary_alcohol:NAD+ oxidoreductase | Primary alcohol + Nicotinamide adenine dinucleotide <-> Aldehyde + proton + Nicotinamide adenine dinucleotide - reduced | cytoplasm | - | WP_025448456.1 or HMPREF1445_RS08845 or HMPREF1445_RS02970 | -
PRDX: Peroxidase (Multiple Substrates) | Hydrogen peroxide + methanol -> formaldehyde + 2 Water | cytoplasm | 1.11.1.21, 1.11.1.6, 1.11.1.7 | HMPREF1445_RS08740 or WP_001949800.1 or HMPREF1445_RS09640 or WP_000961634.1 | -
SOHOR: Secondary_alcohol:NAD+ oxidoreductase | Secondary alcohol + Nicotinamide adenine dinucleotide <-> proton + Ketone + Nicotinamide adenine dinucleotide - reduced | cytoplasm | - | WP_025448456.1 or HMPREF1445_RS08845 or HMPREF1445_RS02970 | -

Genes: HMPREF1445_RS09060, HMPREF1445_RS03255, HMPREF1445_RS08090, WP_001949609.1, HMPREF1445_RS02755, WP_000643007.1, HMPREF1445_RS07100, WP_025448421.1, WP_001950243.1, WP_001950279.1, WP_001950241.1, WP_001949482.1, WP_001950289.1, WP_001949414.1, WP_001949902.1, WP_001949468.1, WP_001950291.1, WP_001950204.1, WP_001949899.1, HMPREF1445_RS06255, HMPREF1445_RS02970, HMPREF1445_RS08845, WP_025448456.1, HMPREF1445_RS08740, WP_001949800.1, HMPREF1445_RS09640, WP_000961634.1